Vitamin B6 metabolism in Enterococcus faecalis
Subsystem of Enterococcus_faecalis (RamanLab/Metabolic-Modelling-of-the-ISS-Microbiome), a genome-scale metabolic model of Enterococcus faecalis. It holds 3 reactions and 3 genes.
The model file names no subsystems; reactions are grouped by the subsystem or pathway that their identifiers have in BiGG, VMH, KEGG or MetaCyc, so a group may be only a fragment of its pathway.

reaction | equation | compartment | EC | gene rule | PMID
rxn01331_c0: D-erythrose 4-phosphate:NAD+ oxidoreductase | H2O + NAD + D-Erythrose4-phosphate => NADH + 2 H+ + 4-Phosphoerythronate | cytosol | 1.2.1.72 | EA94_RS04180 and EA94_RS02175 | -
rxn03446_c0: O-Phospho-4-hydroxy-L-threonine phospho-lyase (adding water) | H2O + 4-(Phosphonooxy)-threonine => Phosphate + 4-Hydroxy-L-threonine | cytosol | 4.2.3.1 | EA94_RS05680 | -
rxn05144_c0: Pyridoxal 5-phosphate synthase | Glyceraldehyde3-phosphate + L-Glutamine + D-Ribulose5-phosphate => Phosphate + L-Glutamate + H+ + 3 H2O + Pyridoxal phosphate | cytosol | - | - | -

Genes: EA94_RS04180, EA94_RS02175, EA94_RS05680